Biosynthesis of various plant secondary metabolites - Haemophilus influenzae 477
KEGG pathway hiw00999
Organism: Haemophilus influenzae 477 (Prokaryotes > Bacteria > other Gammaproteobacteria > Haemophilus)
Genes are placed on KEGG's reference pathway by orthology. The organism may not use every step.
Class: Metabolism > Biosynthesis of other secondary metabolites

[Reactions]
- L-Methionine => S-Adenosyl-L-methionine. Orthophosphate + Diphosphate + S-Adenosyl-L-methionine <=> ATP + L-Methionine + H2O (R00177, EC 2.5.1.6). Catalysed by S-adenosylmethionine synthetase: metK (NTHI477_00564).
- 3-Dehydroshikimate => 3,5-Dehydroshikimate. 3-Dehydroshikimate + NADP+ <=> 3,5-Dehydroshikimate + NADPH + H+ (R12885, EC 1.1.1.25). Catalysed by shikimate dehydrogenase: NTHI477_01007, aroE (NTHI477_01756).
